# Cardiolipin Biosynthesis CL(i-12:0/15:0/a-17:0/i-17:0) (SMP0679637)

Organism: Rattus norvegicus
Category: Metabolite Pathway / Metabolic
Propagated by homology from SMP0232485

## Description
Cardiolipin (CL) is an important component of the inner mitochondrial membrane where it constitutes about 20% of the total lipid composition. It is essential for the optimal function of numerous enzymes that are involved in mitochondrial energy metabolism (Wikipedia). Cardiolipin biosynthesis occurs mainly in the mitochondria, but there also exists an alternative synthesis route for CDP-diacylglycerol that takes place in the endoplasmic reticulum. This second route may supplement this pathway. All membrane-localized enzymes are coloured dark green in the image. First, dihydroxyacetone phosphate (or glycerone phosphate) from glycolysis is used by the cytosolic enzyme glycerol-3-phosphate dehydrogenase [NAD(+)] to synthesize sn-glycerol 3-phosphate. Second, the mitochondrial outer membrane enzyme glycerol-3-phosphate acyltransferase esterifies an acyl-group to the sn-1 position of sn-glycerol 3-phosphate to form 1-acyl-sn-glycerol 3-phosphate (lysophosphatidic acid or LPA). Third, the enzyme 1-acyl-sn-glycerol-3-phosphate acyltransferase converts LPA into phosphatidic acid (PA or 1,2-diacyl-sn-glycerol 3-phosphate) by esterifying an acyl-group to the sn-2 position of the glycerol backbone. PA is then transferred to the inner mitochondrial membrane to continue cardiolipin synthesis. Fourth, magnesium-dependent phosphatidate cytidylyltransferase catalyzes the conversion of PA into CDP-diacylglycerol. Fifth, CDP-diacylglycerol--glycerol-3-phosphate 3-phosphatidyltransferase synthesizes phosphatidylglycerophosphate (PGP). Sixth, phosphatidylglycerophosphatase and protein-tyrosine phosphatase dephosphorylates PGP to form phosphatidylglycerol (PG). Last, cardiolipin synthase catalyzes the synthesis of cardiolipin by transferring a phosphatidyl group from a second CDP-diacylglycerol to PG. It requires a divalent metal cation cofactor.

## References
PMID 15057822, PMID 22673903, PMID 15489334, PMID 15632090